SRR9274897.asm1 (Gibbons-Lab/2021_microbiome_course_data): Metabolite Repair
Organism: an organism or community that the file does not name
8 reactions and 2 genes.
The model file names no subsystems; reactions are grouped by the subsystem or pathway that their identifiers have in BiGG, VMH, KEGG or MetaCyc, so a group may be only a fragment of its pathway.

- H2O + Nicotinamide adenine dinucleotide - reduced → (R)-NADHX in the cytosol. NADH hydratase, encoded by k141_112_43 (can also be spontaneous).
- Adenosine 5'-(3-{5-[(2S)-5-carbamoyl-2-hydroxy-3,4-dihydropyridin-1-yl]-5-deoxy-?-D-ribofuranosyl} dihydrogen diphosphate) ⇌ (R)-NADHX in the cytosol. NADHX epimerase, encoded by k141_59_58.
- H2O + Nicotinamide adenine dinucleotide - reduced → Adenosine 5'-(3-{5-[(2S)-5-carbamoyl-2-hydroxy-3,4-dihydropyridin-1-yl]-5-deoxy-?-D-ribofuranosyl} dihydrogen diphosphate) in the cytosol. NADH hydratase, encoded by k141_112_43 (can also be spontaneous).
- ADP + Adenosine 5'-(3-{5-[(2S)-5-carbamoyl-2-hydroxy-3,4-dihydropyridin-1-yl]-5-deoxy-?-D-ribofuranosyl} dihydrogen diphosphate) → AMP + H+ + Nicotinamide adenine dinucleotide - reduced + Phosphate in the cytosol. NADHX dehydratase, encoded by k141_59_58.
- H2O + Nicotinamide adenine dinucleotide phosphate - reduced → (R)-NADPHX in the cytosol. NADPH hydratase, encoded by k141_112_43 (can also be spontaneous).
- (R)-NADPHX ⇌ (S)-NADPHX in the cytosol. NADPHX epimerase, encoded by k141_59_58.
- ADP + (S)-NADPHX → AMP + H+ + Nicotinamide adenine dinucleotide phosphate - reduced + Phosphate in the cytosol. NADPHX dehydratase, encoded by k141_59_58.
- H2O + Nicotinamide adenine dinucleotide phosphate - reduced → (S)-NADPHX in the cytosol. NADPH hydratase, encoded by k141_112_43 (can also be spontaneous).